Fatty acid biosynthesis in Nitrosomonas europaea ATCC 19718
Subsystem of Nitrosomonas europaea ATCC 19718 (ModelSEED/ProjectNotebooks), a genome-scale metabolic model of Nitrosomonas europaea ATCC 19718. It holds 32 reactions and 10 genes.
The model file names no subsystems; reactions are grouped by the subsystem or pathway that their identifiers have in BiGG, VMH, KEGG or MetaCyc, so a group may be only a fragment of its pathway.

- CoA + H+ + ATP + Palmitate → PPi + Palmitoyl-CoA + AMP in the cytosol. Palmitate:CoA ligase (AMP-forming) (EC 6.2.1.3), encoded by peg_1591 or peg_1488 or peg_2136 or peg_1083.
- hexadecanoyl-acp + CoA ⇌ Palmitoyl-CoA + ACP in the cytosol. hexadecanoyl-ACP:[acyl-carrier-protein] transferase, encoded by peg_1580.
- Malonyl-CoA + ACP ⇌ Malonyl-acyl-carrierprotein- + CoA in the cytosol. malonyl-ACP:[acyl-carrier-protein] transferase (EC 2.3.1.39, 2.3.1.85, 2.3.1.86), encoded by peg_1580.
- Malonyl-acyl-carrierprotein- + H+ + Hexanoyl-ACP → CO2 + 3-oxooctanoyl-acp + ACP in the cytosol. hexanoyl-[acyl-carrier protein]:malonyl-[acyl-carrier-protein] (EC 2.3.1.179, 2.3.1.180, 2.3.1.41), encoded by peg_1583 and peg_1579.
- NADP + (R)-3-Hydroxyoctanoyl-[acyl-carrier protein] ⇌ 3-oxooctanoyl-acp + NADPH + H+ in the cytosol. (3R)-3-Hydroxyoctanoyl-[acyl-carrier-protein]:NADP+ oxidoreductase (EC 1.1.1.100, 2.3.1.85, 2.3.1.86), encoded by peg_1581.
- ACP + Acetyl-CoA ⇌ CoA + Acetyl-ACP in the cytosol. acetyl-CoA:[acyl-carrier-protein] S-acetyltransferase (EC 2.3.1.179, 2.3.1.180, 2.3.1.38), encoded by peg_1583 and peg_1579.
- Malonyl-acyl-carrierprotein- + H+ + Acetyl-ACP → CO2 + Acetoacetyl-ACP + ACP in the cytosol. Acyl-[acyl-carrier-protein]:malonyl-[acyl-carrier-protein] (EC 2.3.1.179, 2.3.1.180, 2.3.1.41), encoded by peg_1583 and peg_1579.
- NADP + (R)-3-Hydroxybutanoyl-[acyl-carrier protein] ⇌ Acetoacetyl-ACP + NADPH + H+ in the cytosol. (3R)-3-Hydroxybutanoyl-[acyl-carrier protein]:NADP+ oxidoreductase (EC 1.1.1.100, 2.3.1.85, 2.3.1.86), encoded by peg_1581.
- Malonyl-acyl-carrierprotein- + Octanoyl-ACP + H+ → CO2 + 3-oxodecanoyl-acp + ACP in the cytosol. Octanoyl-[acyl-carrier protein]:malonyl-[acyl-carrier-protein] (EC 2.3.1.179, 2.3.1.180, 2.3.1.41), encoded by peg_1583 and peg_1579.
- NADP + (R)-3-Hydroxydecanoyl-[acyl-carrier protein] ⇌ 3-oxodecanoyl-acp + NADPH + H+ in the cytosol. (3R)-3-Hydroxydecanoyl-[acyl-carrier-protein]:NADP+ oxidoreductase (EC 1.1.1.100, 2.3.1.85, 2.3.1.86), encoded by peg_1581.
- Malonyl-acyl-carrierprotein- + Myristoyl-ACP + H+ → CO2 + 3-oxohexadecanoyl-acp + ACP in the cytosol. Tetradecanoyl-[acyl-carrier protein]:malonyl-[acyl-carrier-protein] (EC 2.3.1.179, 2.3.1.180, 2.3.1.41), encoded by peg_1583 and peg_1579.
- NADP + R-3-hydroxypalmitoyl-acyl-carrierprotein- ⇌ 3-oxohexadecanoyl-acp + NADPH + H+ in the cytosol. (3R)-3-Hydroxypalmitoyl-[acyl-carrier-protein]:NADP+ oxidoreductase (EC 1.1.1.100, 2.3.1.85, 2.3.1.86), encoded by peg_1581.
- Malonyl-acyl-carrierprotein- + Dodecanoyl-ACP + H+ → 3-oxotetradecanoyl-acp + CO2 + ACP in the cytosol. dodecanoyl-[acyl-carrier-protein]:malonyl-[acyl-carrier-protein] (EC 2.3.1.179, 2.3.1.180, 2.3.1.41), encoded by peg_1583 and peg_1579.
- HMA + NADP ⇌ 3-oxotetradecanoyl-acp + NADPH + H+ in the cytosol. (3R)-3-Hydroxytetradecanoyl-[acyl-carrier-protein]:NADP+ (EC 1.1.1.100, 2.3.1.85, 2.3.1.86), encoded by peg_1581.
- Malonyl-acyl-carrierprotein- + Butyryl-ACP + H+ → 3-Oxohexanoyl-[acp] + CO2 + ACP in the cytosol. butyryl-[acyl-carrier protein]:malonyl-[acyl-carrier-protein] (EC 2.3.1.179, 2.3.1.180, 2.3.1.41), encoded by peg_1583 and peg_1579.
- NADP + D-3-Hydroxyhexanoyl-[acp] ⇌ 3-Oxohexanoyl-[acp] + NADPH + H+ in the cytosol. (3R)-3-Hydroxyhexanoyl-[acyl-carrier-protein]:NADP+ oxidoreductase (EC 1.1.1.100, 2.3.1.85, 2.3.1.86), encoded by peg_1581.
- Malonyl-acyl-carrierprotein- + Decanoyl-ACP + H+ → 3-oxododecanoyl-acp + CO2 + ACP in the cytosol. Decanoyl-[acyl-carrier protein]:malonyl-[acyl-carrier-protein] (EC 2.3.1.179, 2.3.1.180, 2.3.1.41), encoded by peg_1583 and peg_1579.
- NADP + D-3-Hydroxydodecanoyl-[acp] ⇌ 3-oxododecanoyl-acp + NADPH + H+ in the cytosol. (3R)-3-Hydroxydodecanoyl-[acyl-carrier-protein]:NADP+ oxidoreductase (EC 1.1.1.100, 2.3.1.85, 2.3.1.86), encoded by peg_1581.
- (R)-3-Hydroxybutanoyl-[acyl-carrier protein] ⇌ But-2-enoyl-[acyl-carrier protein] + H2O in the cytosol. (3R)-3-Hydroxybutanoyl-[acyl-carrier-protein] hydro-lyase (EC 4.2.1.58), encoded by peg_1639.
- But-2-enoyl-[acyl-carrier protein] + NADH + H+ → Butyryl-ACP + NAD in the cytosol. Butyryl-[acyl-carrier protein]:malonyl-CoA (EC 1.3.1.9, 2.3.1.86), encoded by peg_2106.
- D-3-Hydroxydodecanoyl-[acp] ⇌ (2E)-Dodecenoyl-[acp] + H2O in the cytosol. (3R)-3-Hydroxybutanoyl-[acyl-carrier-protein] hydro-lyase (EC 2.3.1.85, 2.3.1.86, 4.2.1.58), encoded by peg_1639.
- NADH + (2E)-Dodecenoyl-[acp] + H+ → Dodecanoyl-ACP + NAD in the cytosol. Dodecanoyl-[acyl-carrier protein]:malonyl-CoA (EC 1.3.1.9, 2.3.1.86), encoded by peg_2106.
- R-3-hydroxypalmitoyl-acyl-carrierprotein- ⇌ (2E)-Hexadecenoyl-[acp] + H2O in the cytosol. (3R)-3-Hydroxypalmitoyl-[acyl-carrier-protein] hydro-lyase (EC 2.3.1.85, 2.3.1.86, 4.2.1.61), encoded by peg_1639.
- (2E)-Hexadecenoyl-[acp] + NADH + H+ → hexadecanoyl-acp + NAD in the cytosol. Hexadecanoyl-[acyl-carrier protein]:malonyl-CoA (EC 1.3.1.9, 2.3.1.86), encoded by peg_2106.
- (R)-3-Hydroxydecanoyl-[acyl-carrier protein] ⇌ (2E)-Decenoyl-[acp] + H2O in the cytosol. (3R)-3-Hydroxybutanoyl-[acyl-carrier-protein] hydro-lyase (EC 2.3.1.85, 2.3.1.86, 4.2.1.58), encoded by peg_1639.
- (2E)-Decenoyl-[acp] + NADH + H+ → Decanoyl-ACP + NAD in the cytosol. Decanoyl-[acyl-carrier protein]:malonyl-CoA (EC 1.3.1.9, 2.3.1.86), encoded by peg_2106.
- (R)-3-Hydroxyoctanoyl-[acyl-carrier protein] ⇌ (2E)-Octenoyl-[acp] + H2O in the cytosol. (3R)-3-Hydroxybutanoyl-[acyl-carrier-protein] hydro-lyase (EC 2.3.1.85, 2.3.1.86, 4.2.1.58), encoded by peg_1639.
- NADH + (2E)-Octenoyl-[acp] + H+ → Octanoyl-ACP + NAD in the cytosol. Octanoyl-[acyl-carrier protein]:malonyl-CoA (EC 1.3.1.9, 2.3.1.86), encoded by peg_2106.
- D-3-Hydroxyhexanoyl-[acp] ⇌ (2E)-Hexenoyl-[acp] + H2O in the cytosol. (3R)-3-Hydroxybutanoyl-[acyl-carrier-protein] hydro-lyase (EC 2.3.1.85, 2.3.1.86, 4.2.1.58), encoded by peg_1639.
- (2E)-Hexenoyl-[acp] + NADH + H+ → NAD + Hexanoyl-ACP in the cytosol. Hexanoyl-[acyl-carrier protein]:malonyl-CoA (EC 1.3.1.9, 2.3.1.86), encoded by peg_2106.
- HMA ⇌ (2E)-Tetradecenoyl-[acp] + H2O in the cytosol. (3R)-3-Hydroxypalmitoyl-[acyl-carrier-protein] hydro-lyase (EC 2.3.1.85, 2.3.1.86, 4.2.1.59), encoded by peg_1639.
- (2E)-Tetradecenoyl-[acp] + NADH + H+ → Myristoyl-ACP + NAD in the cytosol. Tetradecanoyl-[acyl-carrier protein]:malonyl-CoA (EC 1.3.1.9, 2.3.1.86), encoded by peg_2106.

Genes: peg_1591, peg_1488, peg_2136, peg_1083, peg_1583, peg_1579, peg_1580, peg_2106, peg_1639, peg_1581